Pathway: Tryptophan metabolism - Enterococcus faecalis 7L76
KEGG pathway ene00380
Organism: Enterococcus faecalis 7L76 (Prokaryotes > Bacteria > Bacilli > Enterococcus)
Genes are placed on KEGG's reference pathway by orthology. The organism may not use every step.
Class: Metabolism > Amino acid metabolism

## Reactions
Indole-3-acetaldehyde => Indole-3-acetate. Indole-3-acetaldehyde + NAD+ + H2O <=> Indole-3-acetate + NADH + H+ (R02678, EC 1.2.1.3). Catalysed by aldehyde dehydrogenase (NAD+): ENT_03190.
(Indol-3-yl)acetamide => Indole-3-acetate. (Indol-3-yl)acetamide + H2O <=> Indole-3-acetate + Ammonia (R03096, EC 3.5.1.4). Catalysed by amidase: ENT_23670, ENT_27280.
2-Oxoadipate => Glutaryl-CoA. 2-Oxoadipate + CoA + NAD+ <=> Glutaryl-CoA + CO2 + NADH + H+ (R01933, EC 1.2.1.-). Catalysed by dihydrolipoyl dehydrogenase: ENT_07990, ENT_10650.
5-Hydroxyindoleacetaldehyde => 5-Hydroxyindoleacetate. 5-Hydroxyindoleacetaldehyde + NAD+ + H2O <=> 5-Hydroxyindoleacetate + H+ + NADH (R04903, EC 1.2.1.3). Catalysed by aldehyde dehydrogenase (NAD+): ENT_03190.
